Vitamin B2 metabolism in Campylobacter jejuni jejuni 81 176
Subsystem of AGORA2 Campylobacter jejuni jejuni 81 176, a genome-scale metabolic model of Campylobacter jejuni jejuni 81 176, version 2.01. It holds 11 reactions and 11 genes.

1. 3,4-Dihydroxy-2-butanone-4-phosphate synthase, EC 4.1.99.12
   D-ribulose 5-phosphate(2-) => 3,4-dihydroxy-2-butanone 4-phosphate + Formate + H+  (cytosol)
   Genes: 354242.17.589_6.peg

2. riboflavin synthase, EC 2.5.1.9
   4-(1-D-Ribitylamino)-5-aminouracil + 3,4-dihydroxy-2-butanone 4-phosphate => 6,7-Dimethyl-8-(1-D-ribityl)lumazine + 2 H2O + phosphate  (cytosol)
   Genes: 354242.17.401_8.peg

3. riboflavin synthase, EC 2.5.1.9
   2 6,7-Dimethyl-8-(1-D-ribityl)lumazine => 4-(1-D-Ribitylamino)-5-aminouracil + Riboflavin  (cytosol)
   Genes: 354242.17.1272_10.peg

4. Riboflavin Kinase, EC 2.7.1.26
   ATP + Riboflavin => ADP + FMN + H+  (cytosol)
   Genes: 354242.17.607_19_17.peg

5. FMN Adenylyltransferase, EC 2.7.7.2
   ATP + FMN + H+ => FAD + Diphosphate  (cytosol)
   Genes: 354242.17.607_19_17.peg

6. diaminohydroxyphosphoribosylaminopryrimidine deaminase (25drapp), EC 3.5.4.26
   2,5-Diamino-6-(ribosylamino)-4-(3H)-pyrimidinone 5-phosphate + H2O + H+ => 5-Amino-6-(5-phosphoribosylamino)uracil + Ammonium  (cytosol)
   Genes: 354242.17."1675_2_5.peg or 354242.17.80_4".peg

7. 5-amino-6-(5-phosphoribosylamino)uracil reductase, EC 1.1.1.193
   5-Amino-6-(5-phosphoribosylamino)uracil + H+ + NADPH => 5-Amino-6-(5-phosphoribitylamino)uracil + NADP+  (cytosol)
   Genes: 354242.17.1675_2_5.peg

8. pyrimidine phosphatase, EC 3.1.3.-
   5-Amino-6-(5-phosphoribitylamino)uracil + H2O => 4-(1-D-Ribitylamino)-5-aminouracil + phosphate  (cytosol)

9. GTP cyclohydrolase II, EC 3.5.4.25
   GTP + 3 H2O => 2,5-Diamino-6-hydroxy-4-(5-phosphoribosylamino)-pyrimidine + Formate + 2 H+ + Diphosphate  (cytosol)
   Genes: 354242.17."1034.peg or 354242.17.589_6".peg

10. diaminohydroxyphosphoribosylaminopyrimidine deaminase, EC 3.5.4.26
   2,5-Diamino-6-hydroxy-4-(5-phosphoribosylamino)-pyrimidine + H2O + H+ => 5-Amino-6-(5-phosphoribosylamino)uracil + Ammonium  (cytosol)
   Genes: 6666666.58933.peg.1599 and 6666666.58933.peg.1599

11. GTP diphosphokinase, EC 2.7.6.5
   ATP + GTP => AMP + Guanosine 3-diphosphate 5-triphosphate + H+  (cytosol)
   Genes: 6666666.58933.peg.1283

Genes: 354242.17.1675_2_5.peg, 354242.17.589_6.peg, 6666666.58933.peg.1599, 354242.17."1675_2_5.peg, 354242.17.80_4".peg, 354242.17.607_19_17.peg, 354242.17."1034.peg, 354242.17.589_6".peg, 6666666.58933.peg.1283, 354242.17.401_8.peg, 354242.17.1272_10.peg